Cardiolipin Biosynthesis CL(10:0/10:0/20:0/24:1(11Z)) (SMP0002829, PW003627)

Organism: Saccharomyces cerevisiae
Category: Metabolite Pathway / Metabolic

Summary
The biosynthesis of cardiolipin (CL) begins in the endoplasmic reticulum. Glycerone phosphate interacts with an NADPH resulting in the release of NADP and glycerol 3-phosphate. Glycerol 3-phosphate reacts with glycerol-3-phosphate O-acyltransferase resulting in the release of 1-acyl-sn-glycerol 3-phosphate (lysophosphatidic acid or LysoPA). The resulting compound reacts with an acyl-CoA via lysophosphatidate acyltransferase, resulting in the release of a phosphatidic acid (PA or 1,2-diacyl-sn-glycerol 3-phosphate). Phosphatidic acid is transported to the mitochondrial outer membrane. Once in, it gets transported into the mitochondrial inner membrane. The phosphatidic acid reacts with cytidine triphosphate through a phosphatidate cytidyltransferase resulting in the release of a CDP-diacylglycerol (CDP-DG). The resulting compound reacts with a glycerol 3-phosphate through a CDP-diacylglycerol-glycerol-3-phosphate 3-phosphatidyltransferase resulting in the release of cytidine monophosphate and phosphatidylglycerophosphate (PGP). PGP reacts with phosphatidylglycerophosphatase GEP4 resulting in the release of phosphatidylglycerol (PG). PG reacts with a CDP-DG through a cardiolipin synthase resulting in the release of CL and cytidine monophosphate. Cardiolipin remodelling begins with the removal of an acyl chain to form 1-monolysocardiolipin (1-MLCL) via the lipase Cld1p. This is followed by the enzyme Taz1p transferring an acyl chain from a phospholipid (e.g. phosphatidylcholine) to reform cardiolipin.

Steps
1. Hydrogen Ion + Glycerone phosphate + NADPH => NADP + Glycerol 3-phosphate
2. (2E)-Hexadecenoyl-CoA + Glycerol 3-phosphate => Coenzyme A + 1-palmitoylglycerol 3-phosphate; catalyst: Glycerol-3-phosphate O-acyltransferase (GPT2, SCT1)
3. Palmityl-CoA + 1-palmitoylglycerol 3-phosphate => Coenzyme A + PA(10:0/10:0); catalyst: oleoyl-CoA: lysophosphatidate acyltransferase (LOA1, ALE1, TGL4, SLC1, TGL5)
4. Transport: PA(10:0/10:0) [Mitochondrial Outer Membrane] => PA(10:0/10:0) [Inner Membrane]; transporter: Ups1/Mdm35p heterodimer (UPS1, MDM35)
5. Transport: PA(10:0/10:0) [Endoplasmic Reticulum] => PA(10:0/10:0) [Mitochondrial Outer Membrane]; transporter: ERMES COMPLEX (MMM1, MDM12, MDM10, MDM34)
6. Cytidine triphosphate + Hydrogen Ion + PA(10:0/10:0) => CDP-DG(10:0/10:0) + Pyrophosphate; catalyst: Phosphatidate cytidylyltransferase (CDS1, TAM41); EC 2.7.7.41
7. CDP-DG(10:0/10:0) + Glycerol 3-phosphate => Cytidine monophosphate + PGP(10:0/10:0) + Hydrogen Ion; catalyst: CDP-diacylglycerol--glycerol-3-phosphate 3-phosphatidyltransferase (PGS1); EC 2.7.8.5
8. PGP(10:0/10:0) + Water => PG(10:0/10:0) + Phosphate; catalyst: Phosphatidylglycerophosphatase GEP4, mitochondrial (GEP4); EC 3.1.3.27
9. PG(10:0/10:0) + CDP-DG(20:0/24:1(11Z)) => Cytidine monophosphate + CL(10:0/10:0/20:0/24:1(11Z)) + Hydrogen Ion; catalyst: Cardiolipin synthase (CMP-forming) (CRD1); EC 2.7.8.41
10. CL(10:0/10:0/20:0/24:1(11Z)) => CL(10:0/10:0/20:0/24:1(11Z)) (the change is not specified)
11. CL(10:0/10:0/20:0/24:1(11Z)) => 1-MLCL(0:0/10:0/10:0/20:0); catalyst: lipase Cldp1 (CENPK1137D_3078)
12. 1-MLCL(0:0/10:0/10:0/20:0) => 2-MLCL(10:0/10:0/20:0/0:0)
13. 2-MLCL(10:0/10:0/20:0/0:0) => 2-MLCL(10:0/10:0/20:0/0:0) (the change is not specified)
14. 2-MLCL(10:0/10:0/20:0/0:0) => CL(10:0/10:0/20:0/24:1(11Z)); catalyst: transacylase Taz1p (CENPK1137D_1833)

Proteins
Glycerol-3-phosphate O-acyltransferase 2 (GPT2, P36148); Glycerol-3-phosphate O-acyltransferase 1 (SCT1, P32784); acyl-CoA:lyso-phospholipid acyltransferase (ALE1, Q08548); Probable 1-acyl-sn-glycerol-3-phosphate acyltransferase (SLC1, P33333); Lipase 4 (TGL4, P36165); Lysophosphatidic acid:oleoyl-CoA acyltransferase 1 (LOA1, Q06508); Lipase 5 (TGL5, Q12043); CDP-diacylglycerol--glycerol-3-phosphate 3-phosphatidyltransferase (PGS1, P25578); Phosphatidate cytidylyltransferase, mitochondrial (TAM41, P53230); Phosphatidylglycerophosphatase GEP4, mitochondrial (GEP4, P38812); Protein UPS1, mitochondrial (UPS1, Q05776); Mitochondrial distribution and morphology protein 34 (MDM34, P53083); Phosphatidate cytidylyltransferase (CDS1, P38221); Mitochondrial distribution and morphology protein 35 (MDM35, O60200); Maintenance of mitochondrial morphology protein 1 (MMM1, P41800); Mitochondrial distribution and morphology protein 10 (MDM10, P18409); Mitochondrial distribution and morphology protein 12 (MDM12, Q92328); Cardiolipin synthase (CMP-forming) (CRD1, Q07560); lipase Cldp1 (CENPK1137D_3078, N1P9W4); transacylase Taz1p (CENPK1137D_1833, N1NWI7)

Metabolites
(2E)-Hexadecenoyl-CoA; 1-MLCL(0:0/10:0/10:0/20:0); 1-palmitoylglycerol 3-phosphate; 2-MLCL(10:0/10:0/20:0/0:0); CDP-DG(10:0/10:0); CDP-DG(20:0/24:1(11Z)); CL(10:0/10:0/20:0/24:1(11Z)); Coenzyme A; Cytidine monophosphate; Cytidine triphosphate; Glycerol 3-phosphate; Glycerone phosphate; Hydrogen Ion; NADP; NADPH; PA(10:0/10:0); PG(10:0/10:0); PGP(10:0/10:0); Palmityl-CoA; Phosphate; Pyrophosphate; Water

References
PMID 8196651, PMID 7961476, PMID 15210723, PMID 7476212, PMID 8789261, PMID 9169874, PMID 11544256, PMID 8196765, PMID 24374639, PMID 7608137, PMID 1332308, PMID 8972579, PMID 8203164